# Cardiolipin Biosynthesis CL(20:2(11Z,14Z)/22:5(7Z,10Z,13Z,16Z,19Z)/18:2(9Z,12Z)/18:4(6Z,9Z,12Z,15Z)) (SMP0341540)

Organism: Mus musculus
Category: Metabolite Pathway / Metabolic

## Summary
Cardiolipin (CL) is an important component of the inner mitochondrial membrane where it constitutes about 20% of the total lipid composition. It is essential for the optimal function of numerous enzymes that are involved in mitochondrial energy metabolism (Wikipedia). Cardiolipin biosynthesis occurs mainly in the mitochondria, but there also exists an alternative synthesis route for CDP-diacylglycerol that takes place in the endoplasmic reticulum. This second route may supplement this pathway. All membrane-localized enzymes are coloured dark green in the image. First, dihydroxyacetone phosphate (or glycerone phosphate) from glycolysis is used by the cytosolic enzyme glycerol-3-phosphate dehydrogenase [NAD(+)] to synthesize sn-glycerol 3-phosphate. Second, the mitochondrial outer membrane enzyme glycerol-3-phosphate acyltransferase esterifies an acyl-group to the sn-1 position of sn-glycerol 3-phosphate to form 1-acyl-sn-glycerol 3-phosphate (lysophosphatidic acid or LPA). Third, the enzyme 1-acyl-sn-glycerol-3-phosphate acyltransferase converts LPA into phosphatidic acid (PA or 1,2-diacyl-sn-glycerol 3-phosphate) by esterifying an acyl-group to the sn-2 position of the glycerol backbone. PA is then transferred to the inner mitochondrial membrane to continue cardiolipin synthesis. Fourth, magnesium-dependent phosphatidate cytidylyltransferase catalyzes the conversion of PA into CDP-diacylglycerol. Fifth, CDP-diacylglycerol--glycerol-3-phosphate 3-phosphatidyltransferase synthesizes phosphatidylglycerophosphate (PGP). Sixth, phosphatidylglycerophosphatase and protein-tyrosine phosphatase dephosphorylates PGP to form phosphatidylglycerol (PG). Last, cardiolipin synthase catalyzes the synthesis of cardiolipin by transferring a phosphatidyl group from a second CDP-diacylglycerol to PG. It requires a divalent metal cation cofactor.

## References
PMID 3027100, PMID 3755721, PMID 3015943, PMID 1721057, PMID 16682971, PMID 16141072